Organism: Mus musculus
Category: Metabolic

Summary
A triglyceride (TG, triacylglycerol, TAG, or triacylglyceride) is an ester derived from glycerol and three fatty acids. Triglycerides are the main constituents of body fat in humans and other animals, as well as vegetable fat. They are also present in the blood to enable the bidirectional transference of adipose fat and blood glucose from the liver, and are a major component of human skin oils (Wikipedia). De novo biosynthesis of triglycerides is also known as the phosphatidic acid pathway, and it is mainly associated with the liver and adipose tissue. All membrane-localized enzymes are coloured dark green in the image. First, dihydroxyacetone phosphate (or glycerone phosphate) from glycolysis is used by the cytosolic enzyme glycerol-3-phosphate dehydrogenase [NAD(+)] to synthesize sn-glycerol 3-phosphate. Second, the mitochondrial outer membrane enzyme glycerol-3-phosphate acyltransferase esterifies an acyl-group to the sn-1 position of sn-glycerol 3-phosphate to form 1-acyl-sn-glycerol 3-phosphate (lysophosphatidic acid or LPA). The next three steps are localized to the endoplasmic reticulum membrane. The enzyme 1-acyl-sn-glycerol-3-phosphate acyltransferase converts LPA into phosphatidic acid (1,2-diacyl-sn-glycerol 3-phosphate) by esterifying an acyl-group to the sn-2 position of the glycerol backbone. Next, magnesium-dependent phosphatidate phosphatase catalyzes the conversion of phosphatidic acid into diacylglycerol. Last, the enzyme diacylglycerol O-acyltransferase synthesizes triacylglycerol from diacylglycerol and a fatty acyl-CoA.

Proteins
Diacylglycerol O-acyltransferase 1 (Dgat1, Q9Z2A7); Glycerol-3-phosphate acyltransferase 1, mitochondrial (Gpam, Q61586); Phosphatidate phosphatase LPIN1 (Lpin1, Q91ZP3); 1-acyl-sn-glycerol-3-phosphate acyltransferase beta (Agpat2, Q8K3K7); Glycerol-3-phosphate dehydrogenase [NAD(+)], cytoplasmic (Gpd1, P13707)

Metabolites
Coenzyme A; DG(18:0/20:3(5Z,8Z,11Z)/0:0); Dihydroxyacetone phosphate; Eicosatetraenoyl-CoA; Glycerol 3-phosphate; Hydrogen Ion; LPA(18:0/0:0); Meadoyl-CoA; NAD; NADH; PA(18:0/20:3(5Z,8Z,11Z)); Phosphate; Stearoyl-CoA; TG(18:0/20:3(5Z,8Z,11Z)/20:4(8Z,11Z,14Z,17Z)); Water

Steps
1. NADH + Dihydroxyacetone phosphate + Hydrogen Ion => NAD + Glycerol 3-phosphate; catalysed by Glycerol-3-phosphate dehydrogenase [NAD(+)], cytoplasmic (Gpd1)
2. Stearoyl-CoA + Glycerol 3-phosphate => Coenzyme A + LPA(18:0/0:0); catalysed by Glycerol-3-phosphate acyltransferase 1, mitochondrial (Gpam)
3. Transport: LPA(18:0/0:0) [Mitochondrial Outer Membrane] => LPA(18:0/0:0) [Endoplasmic Reticulum Membrane]
4. LPA(18:0/0:0) + Meadoyl-CoA => Coenzyme A + PA(18:0/20:3(5Z,8Z,11Z)); catalysed by 1-acyl-sn-glycerol-3-phosphate acyltransferase beta (Agpat2)
5. Water + PA(18:0/20:3(5Z,8Z,11Z)) => DG(18:0/20:3(5Z,8Z,11Z)/0:0) + Phosphate; catalysed by Phosphatidate phosphatase LPIN1 (Lpin1)
6. DG(18:0/20:3(5Z,8Z,11Z)/0:0) + Eicosatetraenoyl-CoA => Coenzyme A + TG(18:0/20:3(5Z,8Z,11Z)/20:4(8Z,11Z,14Z,17Z)); catalysed by Diacylglycerol O-acyltransferase 1 (Dgat1)

Linked pathways
Glycolysis via Dihydroxyacetone phosphate

Pathway: De Novo Triacylglycerol Biosynthesis TG(18:0/20:3(5Z,8Z,11Z)/20:4(8Z,11Z,14Z,17Z)) (SMP0065995, PW067005)